A KEGG organism pathway
Organism: Pseudomonas citronellolis (Prokaryotes > Bacteria > other Gammaproteobacteria > Pseudomonas) (part 1 of 2)
Derived from the reference map by orthology, which does not show that the pathway is active here.

Reaction sequence 1:
1. L-Glutamate => L-Glutamyl-tRNA(Glu). tRNA(Glu) + L-Glutamate + ATP <=> L-Glutamyl-tRNA(Glu) + Diphosphate + AMP (R05578, EC 6.1.1.17). Catalysed by glutamyl-tRNA synthetase: gltX (PcP3B5_17560).
2. L-Glutamyl-tRNA(Glu) => (S)-4-Amino-5-oxopentanoate. L-Glutamyl-tRNA(Glu) + NADPH + H+ <=> (S)-4-Amino-5-oxopentanoate + tRNA(Glu) + NADP+ (R04109, EC 1.2.1.70). Catalysed by glutamyl-tRNA reductase: hemA (PcP3B5_09690).
3. (S)-4-Amino-5-oxopentanoate => 5-Aminolevulinate. 5-Aminolevulinate <=> (S)-4-Amino-5-oxopentanoate (R02272, EC 5.4.3.8). Catalysed by glutamate-1-semialdehyde 2,1-aminomutase: hemL_1 (PcP3B5_02400), hemL_2 (PcP3B5_09150), hemL1 (PcP3B5_13440).
4. 5-Aminolevulinate => Porphobilinogen. 2 5-Aminolevulinate <=> Porphobilinogen + 2 H2O (R00036, EC 4.2.1.24). Catalysed by porphobilinogen synthase: hemB (PcP3B5_04380).
5. Porphobilinogen => Hydroxymethylbilane. 4 Porphobilinogen + H2O <=> Hydroxymethylbilane + 4 Ammonia (R00084, EC 2.5.1.61). Catalysed by hydroxymethylbilane synthase: hemC (PcP3B5_04200).
6. Hydroxymethylbilane => Uroporphyrinogen III. Hydroxymethylbilane <=> Uroporphyrinogen III + H2O (R03165, EC 4.2.1.75). Catalysed by uroporphyrinogen-III synthase: hemD (PcP3B5_04210).
7. Uroporphyrinogen III => Coproporphyrinogen III. Uroporphyrinogen III <=> Coproporphyrinogen III + 4 CO2 (R03197, EC 4.1.1.37). Catalysed by uroporphyrinogen decarboxylase: hemE (PcP3B5_57850).
8. Coproporphyrinogen III => Protoporphyrinogen IX. Coproporphyrinogen III + Oxygen <=> Protoporphyrinogen IX + 2 CO2 + 2 H2O (R03220, EC 1.3.3.3). Catalysed by coproporphyrinogen III oxidase: hemF (PcP3B5_00380). Alternatively: Coproporphyrinogen III + 2 S-Adenosyl-L-methionine <=> Protoporphyrinogen IX + 2 CO2 + 2 L-Methionine + 2 5'-Deoxyadenosine (R06895, EC 1.3.98.3). Catalysed by oxygen-independent coproporphyrinogen III oxidase: hemN_2 (PcP3B5_27660), hemN_3 (PcP3B5_35940).
9. Protoporphyrinogen IX => Protoporphyrin. Protoporphyrinogen IX + 3 Acceptor <=> Protoporphyrin + 3 Reduced acceptor (R12605, EC 1.3.99.-). Catalysed by protoporphyrinogen IX oxidase: PcP3B5_07230.
10. Protoporphyrin => Heme. Protoporphyrin + Fe2+ <=> Heme + 2 H+ (R00310, EC 4.98.1.1). Catalysed by protoporphyrin/coproporphyrin ferrochelatase: hemH (PcP3B5_09800).

Reaction sequence 2:
1. Cob(II)yrinate a,c diamide => Adenosyl cobyrinate a,c diamide. 2 ATP + 2 Cob(II)yrinate a,c diamide + [Reduced NADPH---hemoprotein reductase] <=> 2 Triphosphate + 2 Adenosyl cobyrinate a,c diamide + [Oxidized NADPH---hemoprotein reductase] (R12184, EC 2.5.1.17). Catalysed by cob(I)alamin adenosyltransferase: yvqK (PcP3B5_12340); cob(I)alamin adenosyltransferase: btuR (PcP3B5_15440).
2. Adenosyl cobyrinate a,c diamide => Adenosyl cobyrinate hexaamide. Adenosyl cobyrinate a,c diamide + 4 L-Glutamine + 4 ATP + 4 H2O <=> Adenosyl cobyrinate hexaamide + 4 L-Glutamate + 4 Orthophosphate + 4 ADP (R05225, EC 6.3.5.10). Catalysed by adenosylcobyric acid synthase: cobQ (PcP3B5_15490).
3. Adenosyl cobyrinate hexaamide => Adenosyl cobinamide. ATP + Adenosyl cobyrinate hexaamide + (R)-1-Aminopropan-2-ol <=> ADP + Orthophosphate + Adenosyl cobinamide (R07302, EC 6.3.1.10). Catalysed by cobalamin biosynthesis protein CobC: cobD (PcP3B5_15480); adenosylcobinamide-phosphate synthase: PcP3B5_15470.
4. Adenosyl cobinamide => Adenosyl cobinamide phosphate. Adenosyl cobinamide + ATP <=> Adenosyl cobinamide phosphate + ADP (R05221, EC 2.7.1.156). Catalysed by adenosylcobinamide kinase / adenosylcobinamide-phosphate guanylyltransferase: cobP (PcP3B5_15500). Alternatively: Adenosyl cobinamide + GTP <=> Adenosyl cobinamide phosphate + GDP (R06558, EC 2.7.1.156). Catalysed by adenosylcobinamide kinase / adenosylcobinamide-phosphate guanylyltransferase: cobP.
- Alternative to steps 3-4: Adenosyl cobyrinate hexaamide => Adenosyl cobinamide phosphate. Adenosyl cobyrinate hexaamide + D-1-Aminopropan-2-ol O-phosphate + ATP <=> Adenosyl cobinamide phosphate + ADP + Orthophosphate (R06529, EC 6.3.1.10). Catalysed by cobalamin biosynthesis protein CobC: cobD; adenosylcobinamide-phosphate synthase: PcP3B5_15470.
5. Adenosyl cobinamide phosphate => Adenosine-GDP-cobinamide. Adenosyl cobinamide phosphate + GTP <=> Adenosine-GDP-cobinamide + Diphosphate (R05222, EC 2.7.7.62). Catalysed by adenosylcobinamide kinase / adenosylcobinamide-phosphate guanylyltransferase: cobP.
6. New starting compound: Dimethylbenzimidazole => N1-(5-Phospho-alpha-D-ribosyl)-5,6-dimethylbenzimidazole. Nicotinate D-ribonucleotide + Dimethylbenzimidazole <=> Nicotinate + N1-(5-Phospho-alpha-D-ribosyl)-5,6-dimethylbenzimidazole + H+ (R04148, EC 2.4.2.21). Catalysed by nicotinate-nucleotide--dimethylbenzimidazole phosphoribosyltransferase: cobT (PcP3B5_15510).
7. N1-(5-Phospho-alpha-D-ribosyl)-5,6-dimethylbenzimidazole => alpha-Ribazole. N1-(5-Phospho-alpha-D-ribosyl)-5,6-dimethylbenzimidazole + H2O <=> alpha-Ribazole + Orthophosphate (R04594, EC 3.1.3.73). Catalysed by alpha-ribazole phosphatase: pspB (PcP3B5_15520).
8. Adenosine-GDP-cobinamide + alpha-Ribazole => Cobamide coenzyme. Cobamide coenzyme + GMP <=> Adenosine-GDP-cobinamide + alpha-Ribazole (R05223, EC 2.7.8.26). Catalysed by adenosylcobinamide-GDP ribazoletransferase: cobS (PcP3B5_15530).

Reaction sequence 3:
1. Malonyl-[acyl-carrier protein] => Malonyl-[acp] methyl ester. S-Adenosyl-L-methionine + Malonyl-[acyl-carrier protein] <=> S-Adenosyl-L-homocysteine + Malonyl-[acp] methyl ester (R09543, EC 2.1.1.197). Catalysed by malonyl-CoA O-methyltransferase: bioC_1 (PcP3B5_06330).
2. Malonyl-[acp] methyl ester => 3-Ketoglutaryl-[acp] methyl ester. Malonyl-[acp] methyl ester + Malonyl-[acyl-carrier protein] <=> 3-Ketoglutaryl-[acp] methyl ester + CO2 + Acyl-carrier protein (R10115, EC 2.3.1.179, 2.3.1.41). Catalysed by 3-oxoacyl-[acyl-carrier-protein] synthase I: fabB (PcP3B5_40290); 3-oxoacyl-[acyl-carrier-protein] synthase II: fabF_1 (PcP3B5_19670), fabF_2 (PcP3B5_44370).
3. 3-Ketoglutaryl-[acp] methyl ester => 3-Hydroxyglutaryl-[acp] methyl ester. 3-Ketoglutaryl-[acp] methyl ester + NADPH + H+ <=> 3-Hydroxyglutaryl-[acp] methyl ester + NADP+ (R10116, EC 1.1.1.100). Catalysed by 3-oxoacyl-[acyl-carrier protein] reductase: fabG_3 (PcP3B5_12430), fabG_6 (PcP3B5_19650), fabG_9 (PcP3B5_25590), tsaC1_2 (PcP3B5_30250), fabG_11 (PcP3B5_31660), fabG_14 (PcP3B5_34620), bdcA (PcP3B5_36650), fabG_15 (PcP3B5_42350), fabG_16 (PcP3B5_42610), fabG_17 (PcP3B5_42730), budC (PcP3B5_43520), fabG_19 (PcP3B5_55410).
4. 3-Hydroxyglutaryl-[acp] methyl ester => Enoylglutaryl-[acp] methyl ester. 3-Hydroxyglutaryl-[acp] methyl ester <=> Enoylglutaryl-[acp] methyl ester + H2O (R10117, EC 4.2.1.59). Catalysed by 3-hydroxyacyl-[acyl-carrier-protein] dehydratase: fabZ (PcP3B5_47610).
5. Enoylglutaryl-[acp] methyl ester => Glutaryl-[acp] methyl ester. Enoylglutaryl-[acp] methyl ester + NADPH + H+ <=> Glutaryl-[acp] methyl ester + NADP+ (R10118, EC 1.3.1.10). Catalysed by enoyl-[acyl-carrier protein] reductase I: fabI (PcP3B5_22120).
6. Glutaryl-[acp] methyl ester => 3-Ketopimeloyl-[acp] methyl ester. Glutaryl-[acp] methyl ester + Malonyl-[acyl-carrier protein] <=> 3-Ketopimeloyl-[acp] methyl ester + CO2 + Acyl-carrier protein (R10119, EC 2.3.1.179, 2.3.1.41). Catalysed by 3-oxoacyl-[acyl-carrier-protein] synthase I: fabB; 3-oxoacyl-[acyl-carrier-protein] synthase II: fabF_1, fabF_2.
7. 3-Ketopimeloyl-[acp] methyl ester => 3-Hydroxypimeloyl-[acp] methyl ester. 3-Ketopimeloyl-[acp] methyl ester + NADPH + H+ <=> 3-Hydroxypimeloyl-[acp] methyl ester + NADP+ (R10120, EC 1.1.1.100). Catalysed by 3-oxoacyl-[acyl-carrier protein] reductase: fabG_3, fabG_6, fabG_9, tsaC1_2, fabG_11, fabG_14, bdcA, fabG_15, fabG_16, fabG_17, budC, fabG_19.
8. 3-Hydroxypimeloyl-[acp] methyl ester => Enoylpimeloyl-[acp] methyl ester. 3-Hydroxypimeloyl-[acp] methyl ester <=> Enoylpimeloyl-[acp] methyl ester + H2O (R10121, EC 4.2.1.59). Catalysed by 3-hydroxyacyl-[acyl-carrier-protein] dehydratase: fabZ.
9. Enoylpimeloyl-[acp] methyl ester => Pimeloyl-[acyl-carrier protein] methyl ester. Enoylpimeloyl-[acp] methyl ester + NADPH + H+ <=> Pimeloyl-[acyl-carrier protein] methyl ester + NADP+ (R10122, EC 1.3.1.10). Catalysed by enoyl-[acyl-carrier protein] reductase I: fabI.
10. Pimeloyl-[acyl-carrier protein] methyl ester => Pimeloyl-[acyl-carrier protein]. Pimeloyl-[acyl-carrier protein] methyl ester + H2O <=> Pimeloyl-[acyl-carrier protein] + Methanol (R09725, EC 3.1.1.85). Catalysed by pimeloyl-[acyl-carrier protein] methyl ester esterase: bioH_1 (PcP3B5_06320).

Reaction sequence 4:
1. GTP => 2,5-Diamino-6-(5-phospho-D-ribosylamino)pyrimidin-4(3H)-one. GTP + 4 H2O <=> Formate + 2,5-Diamino-6-(5-phospho-D-ribosylamino)pyrimidin-4(3H)-one + 2 Orthophosphate (R00425, EC 3.5.4.25). Catalysed by GTP cyclohydrolase II: ribA (PcP3B5_08670); 3,4-dihydroxy 2-butanone 4-phosphate synthase / GTP cyclohydrolase II: ribBA_1 (PcP3B5_03870), ribBA_2 (PcP3B5_08610).
2. 2,5-Diamino-6-(5-phospho-D-ribosylamino)pyrimidin-4(3H)-one => 5-Amino-6-(5'-phosphoribosylamino)uracil. 2,5-Diamino-6-(5-phospho-D-ribosylamino)pyrimidin-4(3H)-one + H2O <=> 5-Amino-6-(5'-phosphoribosylamino)uracil + Ammonia (R03459, EC 3.5.4.26). Catalysed by diaminohydroxyphosphoribosylaminopyrimidine deaminase / 5-amino-6-(5-phosphoribosylamino)uracil reductase: ribD (PcP3B5_08580).
3. 5-Amino-6-(5'-phosphoribosylamino)uracil => 5-Amino-6-(5'-phospho-D-ribitylamino)uracil. 5-Amino-6-(5'-phospho-D-ribitylamino)uracil + NADP+ <=> 5-Amino-6-(5'-phosphoribosylamino)uracil + NADPH + H+ (R03458, EC 1.1.1.193). Catalysed by diaminohydroxyphosphoribosylaminopyrimidine deaminase / 5-amino-6-(5-phosphoribosylamino)uracil reductase: ribD.
4. 5-Amino-6-(5'-phospho-D-ribitylamino)uracil => 5-Amino-6-(1-D-ribitylamino)uracil. 5-Amino-6-(5'-phospho-D-ribitylamino)uracil + H2O <=> 5-Amino-6-(1-D-ribitylamino)uracil + Orthophosphate (R07280, EC 3.1.3.104). Catalysed by FMN hydrolase / 5-amino-6-(5-phospho-D-ribitylamino)uracil phosphatase: yigB (PcP3B5_60170).
5. New starting compound: D-Ribulose 5-phosphate => L-3,4-Dihydroxybutan-2-one 4-phosphate. D-Ribulose 5-phosphate <=> L-3,4-Dihydroxybutan-2-one 4-phosphate + Formate (R07281, EC 4.1.99.12). Catalysed by 3,4-dihydroxy 2-butanone 4-phosphate synthase / GTP cyclohydrolase II: ribBA_1, ribBA_2.
6. 5-Amino-6-(1-D-ribitylamino)uracil + L-3,4-Dihydroxybutan-2-one 4-phosphate => 6,7-Dimethyl-8-(D-ribityl)lumazine. 5-Amino-6-(1-D-ribitylamino)uracil + L-3,4-Dihydroxybutan-2-one 4-phosphate <=> 6,7-Dimethyl-8-(D-ribityl)lumazine + 2 H2O + Orthophosphate (R04457, EC 2.5.1.78). Catalysed by 6,7-dimethyl-8-ribityllumazine synthase: ribH (PcP3B5_08620).
7. 6,7-Dimethyl-8-(D-ribityl)lumazine => Riboflavin. 2 6,7-Dimethyl-8-(D-ribityl)lumazine <=> Riboflavin + 5-Amino-6-(1-D-ribitylamino)uracil (R00066, EC 2.5.1.9). Catalysed by riboflavin synthase: ribE (PcP3B5_08600).
8. Riboflavin => FMN. ATP + Riboflavin <=> ADP + FMN (R00549, EC 2.7.1.26). Catalysed by riboflavin kinase / FMN adenylyltransferase: ribF (PcP3B5_10340).
9. FMN => FAD. ATP + FMN <=> Diphosphate + FAD (R00161, EC 2.7.7.2). Catalysed by riboflavin kinase / FMN adenylyltransferase: ribF.

Reaction sequence 5:
1. L-Glutamyl-tRNA(Glu) => (S)-4-Amino-5-oxopentanoate. Reaction R04109 (hemA), as in step 2 of reaction sequence 1.
2. (S)-4-Amino-5-oxopentanoate => 5-Aminolevulinate. Reaction R02272 (hemL_1, hemL_2, hemL1), as in step 3 of reaction sequence 1.
3. 5-Aminolevulinate => Porphobilinogen. Reaction R00036 (hemB), as in step 4 of reaction sequence 1.
4. Porphobilinogen => Hydroxymethylbilane. Reaction R00084 (hemC), as in step 5 of reaction sequence 1.
5. Hydroxymethylbilane => Uroporphyrinogen III. Reaction R03165 (hemD), as in step 6 of reaction sequence 1.
6. Uroporphyrinogen III => Precorrin 2. 2 S-Adenosyl-L-methionine + Uroporphyrinogen III <=> 2 S-Adenosyl-L-homocysteine + Precorrin 2 (R03194, EC 2.1.1.107). Catalysed by uroporphyrin-III C-methyltransferase / precorrin-2 dehydrogenase / sirohydrochlorin ferrochelatase: cysG (PcP3B5_37910); uroporphyrin-III C-methyltransferase: sumT_2 (PcP3B5_39230); uroporphyrin-III C-methyltransferase: hemX (PcP3B5_04220).
7. Precorrin 2 => Sirohydrochlorin. Precorrin 2 + NAD+ <=> Sirohydrochlorin + NADH + H+ (R03947, EC 1.3.1.76). Catalysed by uroporphyrin-III C-methyltransferase / precorrin-2 dehydrogenase / sirohydrochlorin ferrochelatase: cysG.
8. Sirohydrochlorin => Siroheme. Siroheme + 2 H+ <=> Fe2+ + Sirohydrochlorin (R02864, EC 4.99.1.4). Catalysed by uroporphyrin-III C-methyltransferase / precorrin-2 dehydrogenase / sirohydrochlorin ferrochelatase: cysG.

Reaction sequence 6:
1. L-Aspartate => Iminoaspartate. L-Aspartate + Oxygen <=> Iminoaspartate + Hydrogen peroxide (R00481, EC 1.4.3.16). Catalysed by L-aspartate oxidase: nadB (PcP3B5_49100). Alternatively: L-Aspartate + NAD+ <=> Iminoaspartate + NADH + H+ (R07410, EC 1.4.1.21). Catalysed by aspartate dehydrogenase: nadX (PcP3B5_08000). Alternatively: L-Aspartate + NADP+ <=> Iminoaspartate + NADPH + H+ (R07407, EC 1.4.1.21). Catalysed by aspartate dehydrogenase: nadX.
2. Iminoaspartate => Quinolinate. Quinolinate + 2 H2O + Orthophosphate <=> Iminoaspartate + Glycerone phosphate (R04292, EC 2.5.1.72). Catalysed by quinolinate synthase: nadA (PcP3B5_47020).
3. Quinolinate => Nicotinate D-ribonucleotide. Nicotinate D-ribonucleotide + Diphosphate + CO2 <=> Quinolinate + 5-Phospho-alpha-D-ribose 1-diphosphate (R03348, EC 2.4.2.19). Catalysed by nicotinate-nucleotide pyrophosphorylase (carboxylating): nadC (PcP3B5_10820).
4. Nicotinate D-ribonucleotide => Deamino-NAD+. ATP + Nicotinate D-ribonucleotide <=> Diphosphate + Deamino-NAD+ (R03005, EC 2.7.7.18). Catalysed by nicotinate-nucleotide adenylyltransferase: nadD (PcP3B5_08800).
5. Deamino-NAD+ => NAD+. ATP + Deamino-NAD+ + Ammonia <=> AMP + Diphosphate + NAD+ (R00189, EC 6.3.1.5). Catalysed by NAD+ synthase: nadE (PcP3B5_56660).

Reaction sequence 7:
1. D-Erythrose 4-phosphate <=> 4-Phospho-D-erythronate. D-Erythrose 4-phosphate + NAD+ + H2O <=> 4-Phospho-D-erythronate + NADH + H+ (R01825, EC 1.2.1.72). Catalysed by D-erythrose 4-phosphate dehydrogenase: epd (PcP3B5_58030).
2. 4-Phospho-D-erythronate <=> 2-Oxo-3-hydroxy-4-phosphobutanoate. 4-Phospho-D-erythronate + NAD+ <=> 2-Oxo-3-hydroxy-4-phosphobutanoate + NADH + H+ (R04210, EC 1.1.1.290). Catalysed by erythronate-4-phosphate dehydrogenase: pdxB (PcP3B5_29600).
3. 2-Oxo-3-hydroxy-4-phosphobutanoate <=> O-Phospho-4-hydroxy-L-threonine. O-Phospho-4-hydroxy-L-threonine + 2-Oxoglutarate <=> 2-Oxo-3-hydroxy-4-phosphobutanoate + L-Glutamate (R05085, EC 2.6.1.52). Catalysed by phosphoserine aminotransferase: serC (PcP3B5_16810).
4. O-Phospho-4-hydroxy-L-threonine => 2-Amino-3-oxo-4-phosphonooxybutyrate. O-Phospho-4-hydroxy-L-threonine + NAD+ <=> 2-Amino-3-oxo-4-phosphonooxybutyrate + NADH + H+ (R05681, EC 1.1.1.262). Catalysed by 4-hydroxythreonine-4-phosphate dehydrogenase: pdxA1 (PcP3B5_06730).
5. 2-Amino-3-oxo-4-phosphonooxybutyrate => 3-Amino-2-oxopropyl phosphate. 2-Amino-3-oxo-4-phosphonooxybutyrate <=> 3-Amino-2-oxopropyl phosphate + CO2 (R07406, EC 1.1.1.262). Catalysed by 4-hydroxythreonine-4-phosphate dehydrogenase: pdxA1.
6. 3-Amino-2-oxopropyl phosphate => Pyridoxine phosphate. 3-Amino-2-oxopropyl phosphate + 1-Deoxy-D-xylulose 5-phosphate <=> Pyridoxine phosphate + Orthophosphate + 2 H2O (R05838, EC 2.6.99.2). Catalysed by pyridoxine 5-phosphate synthase: pdxJ (PcP3B5_48970).
7. Pyridoxine phosphate => Pyridoxal phosphate. Pyridoxine phosphate + Oxygen <=> Hydrogen peroxide + Pyridoxal phosphate (R00278, EC 1.4.3.5). Catalysed by pyridoxamine 5'-phosphate oxidase: pdxH (PcP3B5_14490).

Reaction sequence 8:
1. UMP <=> UDP. ATP + UMP <=> ADP + UDP (R00158, EC 2.7.4.22). Catalysed by uridylate kinase: pyrH (PcP3B5_47700).
2. UDP <=> UTP. ATP + UDP <=> ADP + UTP (R00156, EC 2.7.4.6). Catalysed by nucleoside-diphosphate kinase: ndk (PcP3B5_49870).
3. UTP => CTP. ATP + UTP + Ammonia <=> ADP + Orthophosphate + CTP (R00571, EC 6.3.4.2). Catalysed by CTP synthase: pyrG_2 (PcP3B5_47540). Alternatively: ATP + UTP + L-Glutamine + H2O <=> ADP + Orthophosphate + CTP + L-Glutamate (R00573, EC 6.3.4.2). Catalysed by CTP synthase: pyrG_2.
4. CTP <=> CDP. ATP + CDP <=> ADP + CTP (R00570, EC 2.7.4.6). Catalysed by nucleoside-diphosphate kinase: ndk.

Reaction sequence 9:
1. L-Valine <=> 3-Methyl-2-oxobutanoic acid. L-Valine + 2-Oxoglutarate <=> 3-Methyl-2-oxobutanoic acid + L-Glutamate (R01214, EC 2.6.1.42). Catalysed by branched-chain amino acid aminotransferase: ilvE (PcP3B5_57660).
2. 3-Methyl-2-oxobutanoic acid => 2-Dehydropantoate. 5,10-Methylenetetrahydrofolate + 3-Methyl-2-oxobutanoic acid + H2O <=> Tetrahydrofolate + 2-Dehydropantoate (R01226, EC 2.1.2.11). Catalysed by 3-methyl-2-oxobutanoate hydroxymethyltransferase: panB (PcP3B5_53990).
3. 2-Dehydropantoate => (R)-Pantoate. (R)-Pantoate + NADP+ <=> 2-Dehydropantoate + NADPH + H+ (R02472, EC 1.1.1.169). Catalysed by 2-dehydropantoate 2-reductase: panE_1 (PcP3B5_12360), panE_2 (PcP3B5_30730), PcP3B5_38360, panE_3 (PcP3B5_56480).
4. New starting compound: L-Aspartate => beta-Alanine. L-Aspartate <=> beta-Alanine + CO2 (R00489, EC 4.1.1.11). Catalysed by aspartate 1-decarboxylase: panD (PcP3B5_54010).
5. (R)-Pantoate + beta-Alanine => Pantothenate. ATP + (R)-Pantoate + beta-Alanine <=> AMP + Diphosphate + Pantothenate (R02473, EC 6.3.2.1). Catalysed by pantoate--beta-alanine ligase: panC (PcP3B5_54000).

Reaction sequence 10:
1. Pantothenate => D-4'-Phosphopantothenate. ATP + Pantothenate <=> ADP + D-4'-Phosphopantothenate (R03018, EC 2.7.1.33). Catalysed by type III pantothenate kinase: coaX (PcP3B5_07350).
2. D-4'-Phosphopantothenate => (R)-4'-Phosphopantothenoyl-L-cysteine. CTP + D-4'-Phosphopantothenate + L-Cysteine <=> CMP + Diphosphate + (R)-4'-Phosphopantothenoyl-L-cysteine (R04231, EC 6.3.2.5). Catalysed by phosphopantothenoylcysteine decarboxylase / phosphopantothenate---cysteine ligase: coaBC (PcP3B5_60540).
3. (R)-4'-Phosphopantothenoyl-L-cysteine => Pantetheine 4'-phosphate. (R)-4'-Phosphopantothenoyl-L-cysteine <=> Pantetheine 4'-phosphate + CO2 (R03269, EC 4.1.1.36). Catalysed by phosphopantothenoylcysteine decarboxylase / phosphopantothenate---cysteine ligase: coaBC.
4. Pantetheine 4'-phosphate => Dephospho-CoA. ATP + Pantetheine 4'-phosphate <=> Diphosphate + Dephospho-CoA (R03035, EC 2.7.7.3). Catalysed by pantetheine-phosphate adenylyltransferase: coaD (PcP3B5_05010).
5. Dephospho-CoA => CoA. ATP + Dephospho-CoA <=> ADP + CoA (R00130, EC 2.7.1.24). Catalysed by dephospho-CoA kinase: coaE (PcP3B5_10730).

Reaction sequence 11:
1. Pimeloyl-[acyl-carrier protein] => 8-Amino-7-oxononanoate. Pimeloyl-[acyl-carrier protein] + L-Alanine <=> 8-Amino-7-oxononanoate + Acyl-carrier protein + CO2 (R10124, EC 2.3.1.47). Catalysed by 8-amino-7-oxononanoate synthase: bioF (PcP3B5_06310).
2. New starting compound: Pimeloyl-CoA => 8-Amino-7-oxononanoate. Pimeloyl-CoA + L-Alanine <=> 8-Amino-7-oxononanoate + CoA + CO2 (R03210, EC 2.3.1.47). Catalysed by 8-amino-7-oxononanoate synthase: bioF.
3. 8-Amino-7-oxononanoate => 7,8-Diaminononanoate. S-Adenosyl-L-methionine + 8-Amino-7-oxononanoate <=> S-Adenosyl-4-methylthio-2-oxobutanoate + 7,8-Diaminononanoate (R03231, EC 2.6.1.62). Catalysed by adenosylmethionine---8-amino-7-oxononanoate aminotransferase: bioA (PcP3B5_05600).
4. 7,8-Diaminononanoate => Dethiobiotin. ATP + 7,8-Diaminononanoate + CO2 <=> ADP + Orthophosphate + Dethiobiotin (R03182, EC 6.3.3.3). Catalysed by dethiobiotin synthetase: bioD1 (PcP3B5_06340).
5. Dethiobiotin => Biotin. Dethiobiotin + Sulfur donor + 2 S-Adenosyl-L-methionine + 2 e- + 2 H+ <=> Biotin + 2 L-Methionine + 2 5'-Deoxyadenosine (R01078, EC 2.8.1.6). Catalysed by biotin synthase: bioB (PcP3B5_06300).

Reaction sequence 12:
1. GTP => (8S)-3',8-Cyclo-7,8-dihydroguanosine 5'-triphosphate. GTP + S-Adenosyl-L-methionine + Reduced acceptor <=> (8S)-3',8-Cyclo-7,8-dihydroguanosine 5'-triphosphate + 5'-Deoxyadenosine + L-Methionine + Acceptor (R09394, EC 4.1.99.22). Catalysed by GTP 3',8-cyclase: moaA_1 (PcP3B5_19770), moaA_2 (PcP3B5_31860), moaA_4 (PcP3B5_41610), moaA_5 (PcP3B5_50470).
2. (8S)-3',8-Cyclo-7,8-dihydroguanosine 5'-triphosphate => Precursor Z. (8S)-3',8-Cyclo-7,8-dihydroguanosine 5'-triphosphate + H2O <=> Precursor Z + Diphosphate (R11372, EC 4.6.1.17). Catalysed by cyclic pyranopterin monophosphate synthase: moaC_1 (PcP3B5_31970), moaC_2 (PcP3B5_50650).
3. Precursor Z => Molybdopterin. Precursor Z + 2 Thiocarboxy-[sulfur-carrier protein] <=> Molybdopterin + 2 Sulfur-carrier protein (R09395, EC 2.8.1.12). Catalysed by molybdopterin synthase catalytic subunit: moaE_1 (PcP3B5_31990), moaE_2 (PcP3B5_50630).
4. Molybdopterin => Adenylated molybdopterin. ATP + Molybdopterin <=> Diphosphate + Adenylated molybdopterin (R09726, EC 2.7.7.75). Catalysed by molybdopterin adenylyltransferase: moaB_1 (PcP3B5_18980), moaB_2 (PcP3B5_31940), moaB_3 (PcP3B5_34220), moaB_4 (PcP3B5_50620).
5. Adenylated molybdopterin => Molybdoenzyme molybdenum cofactor. Adenylated molybdopterin + Molybdate <=> Molybdoenzyme molybdenum cofactor + AMP + H2O (R09735, EC 2.10.1.1). Catalysed by molybdopterin molybdotransferase: moeA_1 (PcP3B5_18990), moeA_2 (PcP3B5_31930), moeA_3 (PcP3B5_50610).

Reaction sequence 13:
1. IMP => N6-(1,2-Dicarboxyethyl)-AMP. GTP + IMP + L-Aspartate <=> GDP + Orthophosphate + N6-(1,2-Dicarboxyethyl)-AMP (R01135, EC 6.3.4.4). Catalysed by adenylosuccinate synthase: purA (PcP3B5_56950).
2. N6-(1,2-Dicarboxyethyl)-AMP => AMP. N6-(1,2-Dicarboxyethyl)-AMP <=> Fumarate + AMP (R01083, EC 4.3.2.2). Catalysed by adenylosuccinate lyase: purB (PcP3B5_38080).
3. AMP => ADP. ATP + AMP <=> 2 ADP (R00127, EC 2.7.4.3). Catalysed by adenylate kinase: adk (PcP3B5_48200).
4. ADP => ATP. ATP + NDP <=> ADP + Nucleoside triphosphate (R00331, EC 2.7.4.6). Catalysed by nucleoside-diphosphate kinase: ndk.

Reaction sequence 14:
1. Octanoyl-[acp] => [Lipoyl-carrier protein E2]-N6-octanoyl-L-lysine. Octanoyl-[acp] + Lipoyl-carrier protein E2 <=> [Lipoyl-carrier protein E2]-N6-octanoyl-L-lysine + Acyl-carrier protein (R12427, EC 2.3.1.181). Catalysed by lipoyl(octanoyl) transferase: lipB (PcP3B5_08890).
2. [Lipoyl-carrier protein E2]-N6-octanoyl-L-lysine => Enzyme N6-(dihydrolipoyl)lysine. [Lipoyl-carrier protein E2]-N6-octanoyl-L-lysine + [Fe-S] cluster scaffold protein carrying a [4Fe-4S]2+ cluster + 2 S-Adenosyl-L-methionine + 2 Reduced [2Fe-2S] ferredoxin + 8 H+ <=> Enzyme N6-(dihydrolipoyl)lysine + [Fe-S] cluster scaffold protein + 2 Hydrogen sulfide + 4 Fe2+ + 2 L-Methionine + 2 5'-Deoxyadenosine + 2 Oxidized [2Fe-2S] ferredoxin (R12423, EC 2.8.1.8). Catalysed by lipoyl synthase: lipA (PcP3B5_08900).
3. From the substrate of step 1: Octanoyl-[acp] => [Glycine cleavage system H]-N6-octanoyl-L-lysine. Octanoyl-[acp] + Glycine cleavage system H <=> [Glycine cleavage system H]-N6-octanoyl-L-lysine + Acyl-carrier protein (R12428, EC 2.3.1.181). Catalysed by lipoyl(octanoyl) transferase: lipB.
4. [Glycine cleavage system H]-N6-octanoyl-L-lysine => Dihydrolipoylprotein. [Glycine cleavage system H]-N6-octanoyl-L-lysine + [Fe-S] cluster scaffold protein carrying a [4Fe-4S]2+ cluster + 2 S-Adenosyl-L-methionine + 2 Reduced [2Fe-2S] ferredoxin + 8 H+ <=> Dihydrolipoylprotein + [Fe-S] cluster scaffold protein + 2 Hydrogen sulfide + 4 Fe2+ + 2 L-Methionine + 2 5'-Deoxyadenosine + 2 Oxidized [2Fe-2S] ferredoxin (R12424, EC 2.8.1.8). Catalysed by lipoyl synthase: lipA.

Reaction sequence 15:
1. L-Glutamate => gamma-L-Glutamyl-L-cysteine. ATP + L-Glutamate + L-Cysteine <=> ADP + Orthophosphate + gamma-L-Glutamyl-L-cysteine (R00894, EC 6.3.2.2). Catalysed by glutamate---cysteine ligase: gshA (PcP3B5_02870).
2. gamma-L-Glutamyl-L-cysteine => Glutathione. ATP + gamma-L-Glutamyl-L-cysteine + Glycine <=> ADP + Orthophosphate + Glutathione (R00497, EC 6.3.2.3). Catalysed by glutathione synthase: gshB (PcP3B5_05480).

Reaction sequence 16:
1. Uroporphyrinogen III => Precorrin 2. Reaction R03194 (cysG, sumT_2, hemX), as in step 6 of reaction sequence 5.
2. Precorrin 2 => Precorrin 3A. S-Adenosyl-L-methionine + Precorrin 2 <=> S-Adenosyl-L-homocysteine + Precorrin 3A + H+ (R03948, EC 2.1.1.130). Catalysed by precorrin-2/cobalt-factor-2 C20-methyltransferase: cobI (PcP3B5_08180).
3. Precorrin 3A => Precorrin 3B. Precorrin 3A + Oxygen + NADH + H+ <=> Precorrin 3B + NAD+ + H2O (R05217, EC 1.14.13.83). Catalysed by precorrin-3B synthase: sir_1 (PcP3B5_08200).

This pathway is Biosynthesis of cofactors - Pseudomonas citronellolis.
KEGG pathway pcq01240
Class: Pathway map
